Lactobacillus amylophilus DSM 20533 = JCM 1125 (Tjmoutinho/Lactobacillus): Porphyrin and chlorophyll metabolism
Organism: Amylolactobacillus amylophilus DSM 20533 = JCM 1125
16 reactions and 2 genes.
The model file names no subsystems; reactions are grouped by the subsystem or pathway that their identifiers have in BiGG, VMH, KEGG or MetaCyc, so a group may be only a fragment of its pathway.

1. cobyrinate:L-glutamine amido-ligase (ADP-forming) (rxn06979_c), EC 6.3.5.11
   2 H2O + 2 ATP + 2 L-Glutamine + Cobyrinate <=> 2 ADP + 2 Phosphate + 2 L-Glutamate + 2 H+ + Cob(II)yrinate diamide  (cytosol)
   Genes: 1423721_._7_._peg_._606

2. L-Glutamate:tRNA(Glu) ligase (AMP-forming) (rxn06937_c), EC 6.1.1.17, 6.1.1.24
   ATP + L-Glutamate + tRNA-Glu => PPi + AMP + H+ + L-Glutamyl-tRNA-Glu  (cytosol)
   Genes: 1423721_._7_._peg_._366

3. ATP:cobinamide Cobeta-adenosyltransferase (rxn05029_c), EC 2.5.1.17
   ATP + H+ + Cobinamide => Triphosphate + Adenosyl cobinamide  (cytosol)

4. Adenosyl cobinamide kinase (rxn03536_c), EC 2.7.1.156
   ATP + Adenosyl cobinamide => ADP + H+ + Adenosyl cobinamide phosphate  (cytosol)

5. Adenosyl cobinamide phosphate guanyltransferase (rxn03537_c), EC 2.7.7.62
   GTP + Adenosyl cobinamide phosphate => PPi + H+ + Adenosylcobinamide-GDP  (cytosol)

6. Adenosylcobalamin 5'-phosphate synthase (rxn03538_c), EC 2.7.8.26
   alpha-Ribazole + Adenosylcobinamide-GDP => H+ + GMP + Calomide  (cytosol)

7. Nicotinate-nucleotide:dimethylbenzimidazole phospho-D-ribosyltransferase (rxn02897_c), EC 2.4.2.21
   Nicotinate ribonucleotide + Dimethylbenzimidazole => H+ + Niacin + alpha-Ribazole 5'-phosphate  (cytosol)

8. alpha-ribazole 5-phosphate phosphatase (rxn03150_c), EC 3.1.3.73
   H2O + alpha-Ribazole 5'-phosphate => Phosphate + alpha-Ribazole  (cytosol)

9. protoheme ferro-lyase (protoporphyrin-forming) (rxn00224_c), EC 4.99.1.1
   Heme + 2 H+ => Protoporphyrin + Fe2+  (cytosol)

10. Protoporphyrinogen-IX:oxygen oxidoreductase (rxn02304_c), EC 1.3.3.4
   6 H2O + 2 Protoporphyrin => 3 O2 + 2 ProtoporphyrinogenIX  (cytosol)

11. Coproporphyrinogen:oxygen oxidoreductase(decarboxylating) (rxn02303_c), EC 1.3.3.3
   2 H2O + 2 CO2 + ProtoporphyrinogenIX => O2 + 2 H+ + CoproporphyrinogenIII  (cytosol)

12. Uroporphyrinogen-III carboxy-lyase (rxn02288_c), EC 4.1.1.37
   4 CO2 + CoproporphyrinogenIII => 4 H+ + UroporphyrinogenIII  (cytosol)

13. S-Adenosyl-L-methionine:uroporphyrin-III C-methyltransferase (rxn02287_c), EC 2.1.1.107
   2 S-Adenosyl-L-methionine + UroporphyrinogenIII => 2 S-Adenosyl-homocysteine + H+ + Precorrin 2  (cytosol)

14. S-Adenosyl-L-methionine:uroporphyrin-III C-methyltransferase (rxn02774_c), EC 1.3.1.76
   NAD + Precorrin 2 => NADH + 2 H+ + Sirohydrochlorin  (cytosol)

15. S-Adenosyl-L-methionine:uroporphyrin-III C-methyltransferase (rxn02056_c), EC 4.99.1.4
   Sirohydrochlorin + Fe2+ => 2 H+ + Siroheme  (cytosol)

16. Fe(II):oxygen oxidoreductase (rxn00056_c), EC 1.16.3.1
   2 H2O + 4 fe3 => O2 + 4 H+ + 4 Fe2+  (cytosol)